Glycolysis / Gluconeogenesis in Bacillus rubiinfantis
Subsystem of EMBL GEMs Bacillus rubiinfantis, a genome-scale metabolic model of Bacillus rubiinfantis. It holds 19 reactions and 24 genes.
The model file names no subsystems; reactions are grouped by the subsystem or pathway that their identifiers have in BiGG, VMH, KEGG or MetaCyc, so a group may be only a fragment of its pathway.

reaction | equation | compartment | EC | gene rule | PMID
ALCD2y: Alcohol dehydrogenase (ethanol, NADP) | Ethanol + NADP+ <-> Acetaldehyde + H+ + NADPH | cytosol | 1.1.1.1, 1.1.1.184, 1.1.1.2 | WP_042353788.1 or WP_042356695.1 or WP_042357699.1 | -
ENO: Enolase | D-Glycerate 2-phosphate <-> H2O + Phosphoenolpyruvate | cytosol | 4.2.1.11 | WP_042353959.1 | -
PYK: Pyruvate kinase | ADP + H+ + Phosphoenolpyruvate -> ATP + Pyruvate | cytosol | 2.7.1.40 | WP_042354814.1 | -
LDH_L: L-lactate dehydrogenase | L-Lactate + NAD+ <-> H+ + NADH + Pyruvate | cytosol | 1.1.1.27 | WP_042355052.1 | -
PDH: Pyruvate dehydrogenase | CoA + NAD+ + Pyruvate -> Acetyl-CoA + CO2 + NADH | cytosol | 2.3.1.12 | (WP_042356395.1 and WP_042356396.1 and WP_042356397.1) or (WP_042356395.1 and WP_042356396.1 and WP_042356397.1 and WP_042356398.1) | -
GCCc: Glycine-cleavage complex | NAD+ + Dihydrolipolprotein -> H+ + NADH + Lipoylprotein | cytosol | 1.8.1.4 | WP_042356395.1 | -
PGM: Phosphoglycerate mutase | D-Glycerate 2-phosphate <-> 3-Phospho-D-glycerate | cytosol | 5.4.2.12 | WP_042356132.1 or WP_042357399.1 | -
FBA: Fructose-bisphosphate aldolase | D-Fructose 1,6-bisphosphate <-> Dihydroxyacetone phosphate + Glyceraldehyde 3-phosphate | cytosol | 4.1.2.13 | WP_042354391.1 | -
TPI: Triose-phosphate isomerase | Dihydroxyacetone phosphate <-> Glyceraldehyde 3-phosphate | cytosol | 5.3.1.1 | WP_042353961.1 | -
GAPD: Glyceraldehyde-3-phosphate dehydrogenase | Glyceraldehyde 3-phosphate + NAD+ + Phosphate <-> 3-Phospho-D-glyceroyl phosphate + H+ + NADH | cytosol | 1.2.1.59 | WP_042353963.1 | -
GAPDi_nadp: Glyceraldehyde-3-phosphate dehydrogenase (NAD(P)+) (phosphorylating) | 3-Phospho-D-glyceroyl phosphate + H+ + NADPH -> Glyceraldehyde 3-phosphate + NADP+ + Phosphate | cytosol | 1.2.1.59 | WP_042354825.1 | -
FBP: Fructose-bisphosphatase | D-Fructose 1,6-bisphosphate + H2O -> D-Fructose 6-phosphate + Phosphate | cytosol | 3.1.3.11 | WP_042354388.1 | -
PFK: Phosphofructokinase | ATP + D-Fructose 6-phosphate -> ADP + D-Fructose 1,6-bisphosphate + H+ | cytosol | 2.7.1.11 | WP_042354813.1 | -
PGI: Glucose-6-phosphate isomerase | D-Glucose 6-phosphate <-> D-Fructose 6-phosphate | cytosol | 5.3.1.9 | WP_042353852.1 | -
G6PP: Glucose-6-phosphate phosphatase | D-Glucose 6-phosphate + H2O -> D-Glucose + Phosphate | cytosol | 3.1.3.9 | WP_042355782.1 | -
HEX1: Hexokinase (D-glucose:ATP) | ATP + D-Glucose -> ADP + D-Glucose 6-phosphate + H+ | cytosol | 2.7.1.2 | WP_042354129.1 or WP_042355056.1 or WP_042357205.1 | -
GLCP: Glycogen phosphorylase | Glycogen + Phosphate -> D-Glucose 1-phosphate | cytosol | - | - | -
GLGC: Glucose-1-phosphate adenylyltransferase | ATP + D-Glucose 1-phosphate + H+ -> ADPglucose + Diphosphate | cytosol | 2.7.7.27 | - | -
GLCS1: Glycogen synthase (ADPGlc) | ADPglucose -> ADP + Glycogen + H+ | cytosol | 2.4.1.21 | WP_042355288.1 | -